Lactobacillus acidophilus DSM 20079 = JCM 1132 = NBRC 13951 (Tjmoutinho/Lactobacillus): genome-scale metabolic model of Lactobacillus acidophilus DSM 20079 = JCM 1132 = NBRC 13951 = CIP 76.13
File 1423717.5.xml in the GitHub repository Tjmoutinho/Lactobacillus.

The model has 903 reactions, 968 metabolites and 448 genes. Metabolites by compartment: cytosol 878, extracellular 90.
The model file names no subsystems; reactions are grouped by the subsystem or pathway that their identifiers have in BiGG, VMH, KEGG or MetaCyc, so a group may be only a fragment of its pathway.

Subsystems (reactions, genes):
- Reactions with no subsystem: 252, 189
- Transport: 94, 71
- Exchange and demand reactions: 91, 0
- Purine metabolism: 45, 35
- Pyrimidine metabolism: 36, 38
- Glycolysis / Gluconeogenesis: 17, 25
- Glycine, serine and threonine metabolism: 16, 18
- Pentose phosphate pathway: 16, 17
- Porphyrin and chlorophyll metabolism: 15, 1
- Galactose metabolism: 13, 11
- Starch and sucrose metabolism: 12, 12
- Amino sugar and nucleotide sugar metabolism: 12, 11
- Pantothenate and CoA biosynthesis: 10, 5
- One carbon pool by folate: 10, 7
- Glycerophospholipid metabolism: 9, 10
- Terpenoid backbone biosynthesis: 9, 8
- Alanine, aspartate and glutamate metabolism: 8, 8
- Cysteine and methionine metabolism: 8, 10
- Pyruvate metabolism: 8, 9
- Nicotinate and nicotinamide metabolism: 8, 7
- Peptidoglycan biosynthesis: 7, 4
- Lysine biosynthesis: 7, 4
- Pentose and glucuronate interconversions: 7, 8
- Histidine metabolism: 7, 8
- Naphthalene degradation: 7, 3
- Ubiquinone and other terpenoid-quinone biosynthesis: 7, 2
- Propanoate metabolism: 6, 10
- Vitamin B6 metabolism: 6, 4
- Arginine and proline metabolism: 6, 5
- Fatty acid elongation: 6, 1
- Fructose and mannose metabolism: 6, 6
- Anthocyanin biosynthesis: 6, 1
- Thiamine metabolism: 6, 5
- Tryptophan metabolism: 5, 2
- Sphingolipid metabolism: 4, 4
- Primary bile acid biosynthesis: 4, 1
- Atrazine degradation: 4, 3
- Retinol metabolism: 4, 3
- Glyoxylate and dicarboxylate metabolism: 4, 4
- Valine, leucine and isoleucine degradation: 4, 2
- Tyrosine metabolism: 4, 4
- Geraniol degradation: 3, 1
- Carbon fixation in photosynthetic organisms: 3, 4
- Chloroalkane and chloroalkene degradation: 3, 3
- Drug metabolism - cytochrome P450: 3, 2
- Glutathione metabolism: 3, 3
- D-Glutamine and D-glutamate metabolism: 3, 3
- Limonene and pinene degradation: 2, 1
- Methane metabolism: 2, 4
- Taurine and hypotaurine metabolism: 2, 5
- Phenylalanine metabolism: 2, 2
- Fatty Acid Degradation: 2, 3
- Steroid biosynthesis: 2, 1
- Riboflavin metabolism: 2, 1
- Ether lipid metabolism: 2, 1
- Polycyclic aromatic hydrocarbon degradation: 2, 1
- D-Alanine metabolism: 2, 3
- Carotenoid biosynthesis: 2, 2
- Glycerolipid metabolism: 2, 3
- Glycosphingolipid biosynthesis - ganglio series: 2, 3
- Benzoate degradation: 2, 2
- Drug metabolism - other enzymes: 2, 2
- Folate biosynthesis: 2, 1
- superpathway of chorismate metabolism: 2, 0
- Fatty acid biosynthesis: 2, 0
- S-adenosyl-L-methionine cycle I: 1, 2
- (aminomethyl)phosphonate degradation: 1, 1
- beta-Alanine metabolism: 1, 1
- Phosphonate and phosphinate metabolism: 1, 1
- pyruvate fermentation to opines: 1, 1
- L-proline biosynthesis II (from arginine): 1, 2
- poly(ribitol phosphate) wall teichoic acid biosynthesis I (B. subtilis): 1, 1
- fructan biosynthesis: 1, 1
- glycerol degradation I: 1, 2
- citrate lyase activation: 1, 1
- Clavulanic acid biosynthesis: 1, 1
- Synthesis and degradation of ketone bodies: 1, 1
- succinoglycan biosynthesis: 1, 1
- Lysine degradation: 1, 0
- Flavone and flavonol biosynthesis: 1, 1
- Butanoate metabolism: 1, 1
- Streptomycin biosynthesis: 1, 2
- rubber biosynthesis: 1, 1
- Nitrogen metabolism: 1, 1
- sophoraflavanone G biosynthesis: 1, 1
- glycerol degradation V: 1, 3
- heterolactic fermentation: 1, 1
- ATP biosynthesis: 1, 5
- Citrate cycle (TCA cycle): 1, 1
- Lipopolysaccharide biosynthesis: 1, 1
- superpathway of methylglyoxal degradation: 1, 1
- aerobic respiration I (cytochrome c): 1, 2
- dibenzothiophene desulfurization: 1, 1
- lactose degradation II: 1, 2
- Cyanoamino acid metabolism: 1, 1
- Metabolism of xenobiotics by cytochrome P450: 1, 2
- Ascorbate and aldarate metabolism: 1, 1
- L-methionine salvage from L-homocysteine: 1, 1
- vicianin bioactivation: 1, 1
- L-lysine biosynthesis V: 1, 1
- C5-Branched dibasic acid metabolism: 1, 1
- sedoheptulose bisphosphate bypass: 1, 3
- pentose phosphate pathway (oxidative branch) I: 1, 1
- 2'-deoxymugineic acid phytosiderophore biosynthesis: 1, 1
- superpathway of pentose and pentitol degradation: 1, 2
- enterobacterial common antigen biosynthesis: 1, 0
- L-leucine degradation I: 1, 0
- L-isoleucine degradation I: 1, 0

Biomass reaction GramPositiveBiomass auto biomass: 41.2914 ATP + 0.00793966 NAD + 0.00793966 NADP + 0.00793966 CoA + 0.00793966 FAD + 0.00793966 Pyridoxal phosphate + 0.00793966 S-Adenosyl-L-methionine + 0.261005 L-Glutamate + 0.00793966 Heme + 0.00793966 Mn2+ + 0.409331 Glycine + 0.00793966 Zn2+ + 0.267561 L-Alanine + 0.0424026 GTP + 0.323695 L-Lysine + 0.148326 L-Aspartate + 0.00793966 GSH + 0.00793966 Sulfate + 0.193398 L-Arginine + 0.0261242 CTP + 0.261005 L-Glutamine + 0.216753 L-Serine + 0.00793966 TPP + 0.00793966 Cu2+ + 0.113498 L-Methionine + 0.0282247 UTP + 0.00793966 Ca2+ + 0.0544956 L-Tryptophan + 0.176189 L-Phenylalanine + 41.257 H+ + 0.11104 L-Tyrosine + 0.056954 L-Cysteine + 0.00793966 Tetrahydrofolate + 0.00793966 Cl- + 0.34746 L-Leucine + 0.0175807 dATP + 0.00793966 Putrescine + 0.0819482 L-Histidine + 0.161028 L-Proline + 0.148326 L-Asparagine + 0.00793966 Co2+ + 0.307716 L-Valine + 0.186842 L-Threonine + 0.00793966 Calomide + 0.00793966 10-Formyltetrahydrofolate + 0.00793966 K+ + 0.00793966 Riboflavin + 0.00929698 dGTP + 0.00793966 Mg + 0.00793966 Spermidine + 0.270429 L-Isoleucine + 0.00793966 5-Methyltetrahydrofolate + 0.00929698 dCTP + 0.0175807 TTP + 0.00793966 Siroheme + 0.00180606 Bactoprenyl diphosphate + 0.00793966 Fe2+ + 0.00793966 fe3 + 0.00180606 tcam + 0.00793966 ACP + 0.00793966 2-Demethylmenaquinone 8 + 0.00793966 Menaquinone 8 + 0.00858713 phosphatidylethanolamine dioctadecanoyl + 0.00858713 Phosphatidylglycerol dioctadecanoyl + 0.00793966 Ubiquinone-8 + 0.00180606 Peptidoglycan polymer (n subunits) + 0.00180606 glycerol teichoic acid (n=45), linked, unsubstituted + 0.00180606 glycerol teichoic acid (n=45), linked, D-ala substituted + 0.00180606 glycerol teichoic acid (n=45), linked, glucose substituted + 0.00858713 Diisoheptadecanoylphosphatidylethanolamine + 0.00858713 Dianteisoheptadecanoylphosphatidylethanolamine + 0.00858713 Diisoheptadecanoylphosphatidylglycerol + 0.00858713 Dianteisoheptadecanoylphosphatidylglycerol + 0.00180606 Stearoyllipoteichoic acid (n=24), linked, unsubstituted + 0.00180606 Isoheptadecanoyllipoteichoic acid (n=24), linked, unsubstituted + 0.00180606 Anteisoheptadecanoyllipoteichoic acid (n=24), linked, unsubstituted + 0.00180606 Stearoyllipoteichoic acid (n=24), linked, glucose substituted + 0.00180606 Isoheptadecanoyllipoteichoic acid (n=24), linked, glucose substituted + 0.00180606 Anteisoheptadecanoyllipoteichoic acid (n=24), linked, glucose substituted + 0.00180606 Stearoyllipoteichoic acid (n=24), linked, N-acetyl-D-glucosamine + 0.00180606 Isoheptadecanoyllipoteichoic acid (n=24), linked, N-acetyl-D-glucosamine + 0.00180606 Anteisoheptadecanoyllipoteichoic acid (n=24), linked, N-acetyl-D-glucosamine + 0.00180606 Stearoyllipoteichoic acid (n=24), linked, D-alanine substituted + 0.00180606 Isoheptadecanoyllipoteichoic acid (n=24), linked, D-alanine substituted + 0.00180606 Anteisoheptadecanoyllipoteichoic acid (n=24), linked, D-alanine substituted + 0.00858713 Stearoylcardiolipin (B. subtilis) + 0.00858713 Isoheptadecanoylcardiolipin (B. subtilis) + 0.00858713 Anteisoheptadecanoylcardiolipin (B. subtilis) + Protein biosynthesis + DNA replication + RNA transcription => 45.354 H2O + 41.257 ADP + 41.2491 Phosphate + 0.184902 PPi + 0.00793966 Dimethylbenzimidazole + 0.00793966 Cobinamide + Biomass + 0.00793966 apo-ACP + 0.00722423 Peptidoglycan polymer (n-1 subunits)